A KEGG organism pathway
Organism: Streptococcus sp. A12 (Prokaryotes > Bacteria > Bacilli > Streptococcus)
The steps and any description are KEGG's general ones. This genome's genes are matched to them by orthology.

## Reaction sequence 1
1) L-Glutamine => Carbamoyl phosphate. 2 ATP + L-Glutamine + HCO3- + H2O <=> 2 ADP + Orthophosphate + L-Glutamate + Carbamoyl phosphate (R00575, EC 6.3.5.5). Catalysed by carbamoyl-phosphate synthase large subunit: ATM98_02855; carbamoyl-phosphate synthase small subunit: ATM98_02860.
2) Carbamoyl phosphate => N-Carbamoyl-L-aspartate. Carbamoyl phosphate + L-Aspartate <=> Orthophosphate + N-Carbamoyl-L-aspartate (R01397, EC 2.1.3.2). Catalysed by aspartate carbamoyltransferase catalytic subunit: ATM98_02865.
3) N-Carbamoyl-L-aspartate <=> (S)-Dihydroorotate. (S)-Dihydroorotate + H2O <=> N-Carbamoyl-L-aspartate (R01993, EC 3.5.2.3). Catalysed by dihydroorotase: ATM98_02110.
4) (S)-Dihydroorotate <=> Orotate. (S)-Dihydroorotate + Fumarate <=> Orotate + Succinate (R01867, EC 1.3.98.1). Catalysed by dihydroorotate dehydrogenase (fumarate): ATM98_05310. Alternatively: (S)-Dihydroorotate + NAD+ <=> Orotate + H+ + NADH (R01869, EC 1.3.1.14). Catalysed by dihydroorotate dehydrogenase electron transfer subunit: ATM98_02070; dihydroorotate dehydrogenase (NAD+) catalytic subunit: ATM98_02075.
5) Orotate + 5-Phospho-alpha-D-ribose 1-diphosphate <=> Orotidine 5'-phosphate. Orotidine 5'-phosphate + Diphosphate <=> Orotate + 5-Phospho-alpha-D-ribose 1-diphosphate (R01870, EC 2.4.2.10). Catalysed by orotate phosphoribosyltransferase: ATM98_02085.
6) Orotidine 5'-phosphate => UMP. Orotidine 5'-phosphate <=> UMP + CO2 (R00965, EC 4.1.1.23). Catalysed by orotidine-5'-phosphate decarboxylase: ATM98_02080.

## Reaction sequence 2 (genes listed for only part of it)
1) UDP => dUDP. dUDP + Thioredoxin disulfide + H2O <=> Thioredoxin + UDP (R02018, EC 1.17.4.1). Catalysed by ribonucleoside-diphosphate reductase alpha chain: ATM98_01090; ribonucleoside-diphosphate reductase beta chain: ATM98_01085.
2) dUDP <=> dUTP. Reaction R02331. No gene is listed for this step.
3) dUTP => dUMP. dUTP + H2O <=> dUMP + Diphosphate (R02100, EC 3.6.1.23). Catalysed by dUTP diphosphatase: ATM98_06230.
4) dUMP => dTMP. dUMP + 5,10-Methylenetetrahydrofolate <=> Dihydrofolate + dTMP (R02101, EC 2.1.1.45). Catalysed by thymidylate synthase: ATM98_02720.
5) dTMP => dTDP. ATP + dTMP <=> ADP + dTDP (R02094, EC 2.7.4.9). Catalysed by dTMP kinase: ATM98_04425.
6) dTDP <=> dTTP. Reaction R02093. No gene is listed for this step.

## Further reactions
  3-Oxopropanoate => 3-Hydroxypropanoate. 3-Hydroxypropanoate + NADP+ <=> 3-Oxopropanoate + NADPH + H+ (R09289, EC 1.1.1.-). Catalysed by 3-hydroxy acid dehydrogenase / malonic semialdehyde reductase: ATM98_04825.
  UMP <=> UDP. ATP + UMP <=> ADP + UDP (R00158, EC 2.7.4.22). Catalysed by uridylate kinase: pyrH (ATM98_04335).
  Uracil => UMP. UMP + Diphosphate <=> Uracil + 5-Phospho-alpha-D-ribose 1-diphosphate (R00966, EC 2.4.2.9). Catalysed by uracil phosphoribosyltransferase: ATM98_04475; pyrimidine operon attenuation protein / uracil phosphoribosyltransferase: ATM98_02870.
  UMP => Uridine. UMP + H2O <=> Uridine + Orthophosphate (R00963, EC 3.1.3.-). Catalysed by pyrimidine 5'-nucleotidase: ATM98_02815.
  Uridine => UMP. ATP + Uridine <=> ADP + UMP (R00964, EC 2.7.1.48). Catalysed by uridine kinase: ATM98_01525.
  Uridine => UMP. UTP + Uridine <=> UDP + UMP (R00967). Catalysed by uridine kinase: ATM98_01525.
  Uridine => UMP. GTP + Uridine <=> GDP + UMP (R00968, EC 2.7.1.48). Catalysed by uridine kinase: ATM98_01525.
  Uridine => UMP. ITP + Uridine <=> IDP + UMP (R00970). Catalysed by uridine kinase: ATM98_01525.
  Uridine <=> Uracil. Uridine + Orthophosphate <=> Uracil + alpha-D-Ribose 1-phosphate (R01876, EC 2.4.2.2). Catalysed by pyrimidine-nucleoside phosphorylase: deoA (ATM98_03565).
  Uridine => UMP. dGTP + Uridine <=> dGDP + UMP (R01880). Catalysed by uridine kinase: ATM98_01525.
  Uridine => UMP. dTTP + Uridine <=> dTDP + UMP (R02097). Catalysed by uridine kinase: ATM98_01525.
  Uridine => UMP. dCTP + Uridine <=> dCDP + UMP (R02327). Catalysed by uridine kinase: ATM98_01525.
  Uridine => UMP. dUTP + Uridine <=> dUDP + UMP (R02332). Catalysed by uridine kinase: ATM98_01525.
  dUMP => dUDP. ATP + dUMP <=> ADP + dUDP (R02098, EC 2.7.4.9). Catalysed by dTMP kinase: ATM98_04425.
  dUMP => Deoxyuridine. dUMP + H2O <=> Deoxyuridine + Orthophosphate (R02102, EC 3.1.3.-). Catalysed by pyrimidine 5'-nucleotidase: ATM98_02815.
  Deoxyuridine => dUMP. ATP + Deoxyuridine <=> ADP + dUMP (R02099, EC 2.7.1.21). Catalysed by thymidine kinase: ATM98_02555.
  Deoxyuridine <=> Uracil. Deoxyuridine + Orthophosphate <=> Uracil + 2-Deoxy-D-ribose 1-phosphate (R02484, EC 2.4.2.2). Catalysed by pyrimidine-nucleoside phosphorylase: deoA.
  dTMP => Thymidine. dTMP + H2O <=> Thymidine + Orthophosphate (R01569, EC 3.1.3.-). Catalysed by pyrimidine 5'-nucleotidase: ATM98_02815.
  Thymidine => dTMP. ATP + Thymidine <=> ADP + dTMP (R01567, EC 2.7.1.21). Catalysed by thymidine kinase: ATM98_02555.
  Thymidine <=> Thymine + 2-Deoxy-D-ribose 1-phosphate. Thymidine + Orthophosphate <=> Thymine + 2-Deoxy-D-ribose 1-phosphate (R01570, EC 2.4.2.2). Catalysed by pyrimidine-nucleoside phosphorylase: deoA.
  UTP => dUTP. UTP + Formate <=> dUTP + CO2 + H2O (R11635, EC 1.1.98.6). Catalysed by ribonucleoside-triphosphate reductase (formate): ATM98_07500.
  Cytosine <=> Cytidine. Cytidine + Orthophosphate <=> Cytosine + alpha-D-Ribose 1-phosphate (R02296, EC 2.4.2.2). Catalysed by pyrimidine-nucleoside phosphorylase: deoA.
  Cytidine => CMP. ATP + Cytidine <=> ADP + CMP (R00513, EC 2.7.1.48). Catalysed by uridine kinase: ATM98_01525.
  CMP => Cytidine. CMP + H2O <=> Cytidine + Orthophosphate (R00511, EC 3.1.3.-). Catalysed by pyrimidine 5'-nucleotidase: ATM98_02815.
  Cytidine => CMP. UTP + Cytidine <=> UDP + CMP (R00516). Catalysed by uridine kinase: ATM98_01525.
  CMP <=> CDP. ATP + CMP <=> ADP + CDP (R00512, EC 2.7.4.25). Catalysed by CMP/dCMP kinase: ATM98_03365.
  CDP => dCDP. dCDP + Thioredoxin disulfide + H2O <=> Thioredoxin + CDP (R02024, EC 1.17.4.1). Catalysed by ribonucleoside-diphosphate reductase alpha chain: ATM98_01090; ribonucleoside-diphosphate reductase beta chain: ATM98_01085.
  dCMP => dUMP. dCMP + H2O <=> dUMP + Ammonia (R01663, EC 3.5.4.12). Catalysed by dCMP deaminase: ATM98_03345.
  dCMP => Deoxycytidine. dCMP + H2O <=> Deoxycytidine + Orthophosphate (R01664, EC 3.1.3.-). Catalysed by pyrimidine 5'-nucleotidase: ATM98_02815.
  dCMP <=> dCDP. ATP + dCMP <=> ADP + dCDP (R01665, EC 2.7.4.25). Catalysed by CMP/dCMP kinase: ATM98_03365.
  Deoxycytidine => Deoxyuridine. Deoxycytidine + H2O <=> Deoxyuridine + Ammonia (R02485, EC 3.5.4.5). Catalysed by cytidine deaminase: ATM98_03555.
  Cytidine => CMP. GTP + Cytidine <=> GDP + CMP (R00517, EC 2.7.1.48). Catalysed by uridine kinase: ATM98_01525.
  Cytidine => CMP. dATP + Cytidine <=> dADP + CMP (R01548). Catalysed by uridine kinase: ATM98_01525.
  Cytidine => Uridine. Cytidine + H2O <=> Uridine + Ammonia (R01878, EC 3.5.4.5). Catalysed by cytidine deaminase: ATM98_03555.
  Cytidine => CMP. dGTP + Cytidine <=> dGDP + CMP (R02091). Catalysed by uridine kinase: ATM98_01525.
  Cytidine => CMP. dCTP + Cytidine <=> dCDP + CMP (R02371). Catalysed by uridine kinase: ATM98_01525.
  Cytidine => CMP. dUTP + Cytidine <=> dUDP + CMP (R02372). Catalysed by uridine kinase: ATM98_01525.
  CTP => dCTP. CTP + Formate <=> dCTP + CO2 + H2O (R11636, EC 1.1.98.6). Catalysed by ribonucleoside-triphosphate reductase (formate): ATM98_07500.

## Compounds on the reference map, across all species
UDP; DNA; RNA; CMP; CTP; L-Glutamine; UTP; Urea; beta-Alanine; UMP; Uracil; CDP; 5-Phospho-alpha-D-ribose 1-diphosphate; Carbamoyl phosphate; Thymine; Thymidine; 3-Oxopropanoate; dCMP; Orotate; Uridine; (S)-Dihydroorotate; dTDP; dTMP; dUMP; Cytosine; Malonate; 5,6-Dihydrouracil; N-Carbamoyl-L-aspartate; dCTP; dTTP; dUTP; Cytidine; Deoxyuridine; 2-Deoxy-D-ribose 1-phosphate; dCDP; Barbiturate; Deoxycytidine; 3',5'-Cyclic CMP; 3-Hydroxypropanoate; Orotidine 5'-phosphate; Pseudouridine 5'-phosphate; (R)-3-Amino-2-methylpropanoate; dUDP; 3'-UMP; Carbamate; Pseudouridine; Methylmalonate; 2',3'-Cyclic CMP; 2',3'-Cyclic UMP; 5-Methylcytosine; 3-Ureidopropionate; 5-Hydroxymethyldeoxycytidylate; 5-Methylbarbiturate; 3'-CMP; P1,P4-Bis(5'-uridyl) tetraphosphate; 2'-Deoxy-5-hydroxymethylcytidine-5'-diphosphate; 2'-Deoxy-5-hydroxymethylcytidine-5'-triphosphate; 3-Oxo-3-ureidopropanoate; (Z)-3-Ureidoacrylate peracid; (Z)-3-Peroxyaminoacrylate; Aminoacrylate; Ureidoacrylate; 3-Oxo-3-ureidoisobutyrate; (R)-5,6-Dihydrothymine; (R)-3-Ureidoisobutyrate; 3',5'-Cyclic UMP

Name of this pathway: Pyrimidine metabolism - Streptococcus sp. A12
KEGG pathway stra00240
Class: Metabolism > Nucleotide metabolism

## Related pathways
  Pentose phosphate pathway; Arginine biosynthesis; Alanine, aspartate and glutamate metabolism; Valine, leucine and isoleucine degradation
